Phycisphaera-mikurensis (paromita98/RECONSTRUCTION-OF-GENOME-SCALE-METABOLIC-MODEL): UTP and CTP dephosphorylation II
Organism: Phycisphaera mikurensis
12 reactions and 3 genes.

- H2O + ATP -> H+ + ADP + Phosphate in the cytosol. ATP phosphohydrolase (protein-secreting) (EC 7.1.2.2, 3.6.3.14), encoded by NC_017080_1_216319_217866 or NC_017080_1_2299585_2300325.
- H2O + UDP -> 2 H+ + Phosphate + UMP in the cytosol. UDP phosphohydrolase (EC 3.6.1.6), no gene assigned.
- H2O + UTP -> H+ + Phosphate + UDP in the cytosol. UTP phosphohydrolase (EC 3.6.1.15), no gene assigned.
- H2O + GDP -> 2 H+ + Phosphate + GMP in the cytosol. GDP phosphohydrolase (EC 3.6.1.6), no gene assigned.
- H2O + GTP -> H+ + Phosphate + GDP in the cytosol. GTP phosphohydrolase (vesicle-releasing) (EC 3.6.1.15), no gene assigned.
- NH3 + ATP + UTP -> 2 H+ + ADP + Phosphate + CTP in the cytosol. UTP:ammonia ligase(ADP-forming) (EC 6.3.4.2), encoded by NC_017080_1_3270546_3272201.
- H2O + CTP -> H+ + Phosphate + CDP in the cytosol. CTP phosphohydrolase (EC 3.6.1.15), no gene assigned.
- H2O + CDP -> 2 H+ + Phosphate + CMP in the cytosol. CDP phosphohydrolase (EC 3.6.1.6), no gene assigned.
- H2O + ATP + L-Glutamine + UTP -> 2 H+ + ADP + Phosphate + L-Glutamate + CTP in the cytosol. UTP:L-glutamine amido-ligase (ADP-forming) (EC 6.3.4.2), encoded by NC_017080_1_3270546_3272201.
- H2O + ITP -> H+ + Phosphate + IDP in the cytosol. ITP phosphohydrolase (EC 3.6.1.15), no gene assigned.
- H2O + IDP -> 2 H+ + Phosphate + IMP in the cytosol. IDP phosphohydrolase (EC 3.6.1.6), no gene assigned.
- H2O + dTDP -> 2 H+ + Phosphate + dTMP in the cytosol. dTDP phosphohydrolase (EC 3.6.1.6), no gene assigned.